Beta-alanine metabolism in Bacillus thuringiensis serovar kurstaki str HD73
Subsystem of AGORA2 Bacillus thuringiensis serovar kurstaki str HD73, a genome-scale metabolic model of Bacillus thuringiensis serovar kurstaki str HD73, version 2.01. It holds 4 reactions and 3 genes.

1. Aminobutyraldehyde Dehydrogenase (ABUTD), EC 1.2.1.-, 1.2.1.19, 1.2.1.3
   4-Aminobutanal + H2O + NAD+ -> 4-Aminobutanoate + 2 H+ + NADH  (cytosol)
   Genes: HD73_RS07870 or HD73_RS19050

2. 4-Aminobutyraldehyde:nad[c]+ oxidoreductase (ABUTR), EC 1.2.1.3
   4-Aminobutanal + H2O + NADP+ <-> 4-Aminobutanoate + 2 H+ + NADPH  (cytosol)
   Genes: HD73_RS19050 or HD73_RS07870

3. Aspartate 1-Decarboxylase (ASP1DC), EC 4.1.1.11, 4.1.1.15
   L-aspartate + H+ -> beta-alanine + CO2  (cytosol)
   Genes: 1279365.3.1770.peg

4. Beta-Aminopropion Aldehyde:NAD+ Oxidoreductase (BAMPPALDOX)
   beta-Aminopropion aldehyde + H2O + NAD+ -> beta-alanine + 2 H+ + NADH  (cytosol)
   Genes: HD73_RS07870 or HD73_RS19050